One subsystem of AGORA2 Escherichia coli KTE14, a genome-scale metabolic model of Escherichia coli KTE14, version 2.01: 38 reactions and 65 genes.

1. 6-phospho-beta-glucosidase, EC 3.2.1.86
   H2O + Salicin 6-phosphate -> 2-(Hydroxymethyl)phenol + D-Glucose 6-phosphate  (cytosol)
   Genes: WP_000110363.1 or WCS_RS12075 or WP_016232104.1 or WP_001336277.1 or WCS_RS16405

2. alpha-D-Glucose 6-phosphate ketol-isomerase, EC 5.3.1.9
   D-Glucose 6-phosphate <-> beta-D-glucose 6-phosphate  (cytosol)
   Genes: WP_000789986.1 or WCS_RS10645

3. beta-D-Glucose 6-phosphate ketol-isomerase, EC 5.3.1.9
   beta-D-glucose 6-phosphate <-> D-Fructose 6-phosphate  (cytosol)
   Genes: WCS_RS10645 or WP_000789986.1

4. Phosphofructokinase, EC 2.7.1.11
   ATP + D-Fructose 6-phosphate -> ADP + D-Fructose 1,6-bisphosphate + H+  (cytosol)
   Genes: 1169333.3.2035_23.peg or 1169333.3.4528_22.peg

5. Fructose-Bisphosphate Aldolase, EC 4.1.2.13
   D-Fructose 1,6-bisphosphate <-> Dihydroxyacetone phosphate + Glyceraldehyde 3-phosphate  (cytosol)
   Genes: 1169333.3.2513_4.peg or 1169333.3.3441_5.peg

6. Triose-Phosphate Isomerase, EC 5.3.1.1
   Dihydroxyacetone phosphate <-> Glyceraldehyde 3-phosphate  (cytosol)
   Genes: 1169333.3.4532_45.peg

7. Glyceraldehyde-3-Phosphate Dehydrogenase, EC 1.2.1.12, 1.2.1.59
   Glyceraldehyde 3-phosphate + NAD+ + phosphate <-> 3-Phospho-D-glyceroyl phosphate + H+ + NADH  (cytosol)

8. Acylphosphatase, EC 3.6.1.7
   3-Phospho-D-glyceroyl phosphate + H2O -> 3-Phospho-D-glycerate + H+ + phosphate  (cytosol)
   Genes: WCS_RS03735

9. Phosphoglycerate Kinase, EC 2.7.2.3
   3-Phospho-D-glycerate + ATP <-> 3-Phospho-D-glyceroyl phosphate + ADP  (cytosol)
   Genes: 1169333.3.3442_30.peg

10. Diphosphoglyceromutase, EC 5.4.2.4
   3-Phospho-D-glyceroyl phosphate <-> 2,3-bisphosphonato-D-glycerate(5-) + H+  (cytosol)
   Genes: WP_000844295.1 or WCS_RS20925 or WCS_RS20835

11. Phosphoglycerate Mutase, EC 5.4.2.1, 5.4.2.11, 5.4.2.12
   D-Glycerate 2-phosphate <-> 3-Phospho-D-glycerate  (cytosol)
   Genes: 1169333.3.4231_34.peg or 1169333.3.5079_33.peg or 1169333.3.590_33.peg

12. Fructose-Bisphosphatase, EC 3.1.3.11
   D-Fructose 1,6-bisphosphate + H2O -> D-Fructose 6-phosphate + phosphate  (cytosol)
   Genes: 1169333.3.3446_10.peg or 1169333.3.4538_10.peg or 1169333.3.4864_8.peg

13. Glucose-6-Phosphate Isomerase, EC 5.3.1.9
   D-Glucose 6-phosphate <-> D-Fructose 6-phosphate  (cytosol)
   Genes: 1169333.3.4638_27.peg

14. phosphoglucomutase, EC 5.4.2.2
   beta D-Glucose 1-phosphate <-> beta-D-glucose 6-phosphate  (cytosol)
   Genes: (WCS_RS01745 or WP_000775794.1) or (WCS_RS01745 or WP_000775794.1)

15. Phosphoglucomutase, EC 5.4.2.2, 5.4.2.5, 5.4.2.8
   D-Glucose 1-phosphate <-> D-Glucose 6-phosphate  (cytosol)
   Genes: (WP_001297249.1 or WCS_RS05600) or (WP_000775794.1 or WCS_RS01745)

16. Salicin 6 phosphate glucohydrolase, EC 3.2.1.86
   H2O + Salicin 6-phosphate -> 2-(Hydroxymethyl)phenol + beta-D-glucose 6-phosphate  (cytosol)
   Genes: WCS_RS17315 or (WCS_RS16405 or WP_001336277.1 or WP_016232104.1 or WP_000110363.1 or WCS_RS12075) or (WP_000110363.1 or WCS_RS12075 or WP_016232104.1 or WCS_RS16405 or WP_001336277.1)

17. Arbutin 6-phosphate glucohydrolase, EC 3.2.1.86
   Arbutin 6-phosphate + H2O -> D-Glucose 6-phosphate + Hydroquinone  (cytosol)
   Genes: WCS_RS12075 or WP_000110363.1 or WP_001336277.1 or WCS_RS16405 or WP_016232104.1

18. Arbutin 6-phosphate glucohydrolase, EC 3.2.1.86
   Arbutin 6-phosphate + H2O -> beta-D-glucose 6-phosphate + Hydroquinone  (cytosol)
   Genes: WCS_RS17315 or (WP_016232104.1 or WP_001336277.1 or WCS_RS16405 or WCS_RS12075 or WP_000110363.1) or (WP_016232104.1 or WP_001336277.1 or WCS_RS16405 or WCS_RS12075 or WP_000110363.1)

19. alpha-D-Hexose 1-phosphate 1,6-phosphomutase
   alpha-D-Hexose 1-phosphate <-> alpha-D-Hexose 6-phosphate  (cytosol)
   Genes: WP_000775794.1 or WCS_RS01745

20. alcohol dehydrogenase (ethanol), EC 1.1.1.1, 1.1.1.71
   Ethanol + NAD+ <-> Acetaldehyde + H+ + NADH  (cytosol)
   Genes: (WCS_RS09440 or WP_001058802.1 or WCS_RS00850 or WP_000741518.1 or WCS_RS12735 or WCS_RS24425 or WCS_RS02235) or (WP_000741518.1 or WCS_RS12735 or WCS_RS00850 or WCS_RS24425 or WCS_RS02235 or WCS_RS09440 or WP_001058802.1)

21. Aldehyde Dehydrogenase (Acetaldehyde, NAD), EC 1.2.1.3, 1.2.1.5
   Acetaldehyde + H2O + NAD+ -> Acetate + 2 H+ + NADH  (cytosol)
   Genes: WP_000183980.1 or WP_000153502.1

22. Acetyl Coenzyme A Synthetase, EC 6.2.1.1
   Acetate + ATP + CoA -> Acetyl-CoA + AMP + Diphosphate  (cytosol)
   Genes: WCS_RS10425 or WP_000078239.1

23. pyruvate dehydrogenase (dihydrolipoamide) reversible, EC 2.3.1.12
   S-Acetyldihydrolipoamide + CoA <-> Acetyl-CoA + dihydrolipoamide  (cytosol)
   Genes: WCS_RS08105

24. pyruvate dehydrogenase (dihydrolipoamide dehydrogenase), EC 1.8.1.4
   dihydrolipoamide + NAD+ -> H+ + lipoamide + NADH  (cytosol)
   Genes: WCS_RS08100 or WCS_RS08100 or WCS_RS24525

25. aldehyde dehydrogenase D glyceraldehyde NAD
   D-Glyceraldehyde + H2O + NAD+ -> D-glycerate + 2 H+ + NADH  (cytosol)
   Genes: WP_000183980.1 or WP_000153502.1

26. 6-phospho-beta-glucosidase, EC 3.2.1.86
   6-Phospho-beta-D-glucosyl-(1,4)-D-glucose + H2O -> D-Glucose 6-phosphate + D-glucose  (cytosol)
   Genes: (WCS_RS12075 or WP_000110363.1 or WP_016232104.1 or WCS_RS16405 or WP_001336277.1) or (WP_016232104.1 or WCS_RS16405 or WP_001336277.1 or WCS_RS12075 or WP_000110363.1)

27. aldose 1-epimerase (glucose), reversible, EC 5.1.3.3
   beta D-glucose <-> D-glucose  (cytosol)
   Genes: (WCS_RS05265 or WP_001167549.1) or WCS_RS05250

28. Hexokinase (D-Glucose:ATP), EC 2.7.1.1, 2.7.1.2
   ATP + D-glucose -> ADP + D-Glucose 6-phosphate + H+  (cytosol)
   Genes: WCS_RS18760 or WP_000170346.1

29. Enolase, EC 4.2.1.11
   D-Glycerate 2-phosphate <-> H2O + Phosphoenolpyruvate  (cytosol)
   Genes: 1169333.3.3280_3.peg

30. Pyruvate Kinase, EC 2.7.1.40
   ADP + H+ + Phosphoenolpyruvate -> ATP + Pyruvate  (cytosol)
   Genes: 1169333.3.1987_36.peg or 1169333.3.2176_36.peg

31. L-Lactate Dehydrogenase, EC 1.1.1.27
   L-lactate + NAD+ <-> H+ + NADH + Pyruvate  (cytosol)
   Genes: WCS_RS12645 or WCS_RS12645

32. phosphoenolpyruvate synthase, EC 2.7.9.2
   ATP + H2O + Pyruvate -> AMP + 2 H+ + Phosphoenolpyruvate + phosphate  (cytosol)
   Genes: WP_000069375.1 or WCS_RS22890

33. fructose-1-phosphate kinase, EC 2.7.1.56
   ATP + D-Fructose 1-phosphate -> ADP + D-Fructose 1,6-bisphosphate + H+  (cytosol)
   Genes: ((WCS_RS20020 or WP_000091263.1) and unknown gene) or (WCS_RS05260 or WP_000053415.1)

34. Glucose-1-phosphatase, irreversible
   D-Glucose 1-phosphate + H2O -> D-glucose + phosphate  (cytosol)
   Genes: WCS_RS03565 or WP_016232381.1

35. glucose-1-phosphate adenylyltransferase, EC 2.7.7.27
   ATP + D-Glucose 1-phosphate + H+ -> ADP alpha-D-glucoside(2-) + Diphosphate  (cytosol)
   Genes: (WP_000253975.1 or WCS_RS13540) and unknown gene

36. ATPD-glucose 6-phosphotransferase, EC 2.7.1.1
   ATP + beta D-glucose -> ADP + beta-D-glucose 6-phosphate + H+  (cytosol)
   Genes: WCS_RS18760 or WP_000170346.1

37. 3-Phospho-D-erythronate hydro-lyase
   3-Phospho-D-erythronate <-> H2O + Phosphoenol-4-deoxy-3-tetrulosonate  (cytosol)
   Genes: WP_001255628.1 or WCS_RS19550

38. Phosphofructokinase, EC 2.7.1.11
   ATP + D-Tagatose 6-phosphate -> ADP + H+ + D-Tagatose 1,6-biphosphate  (cytosol)
   Genes: ((WCS_RS20020 or WP_000091263.1) and unknown gene) or WCS_RS11180 or (WP_000053415.1 or WCS_RS05260)

Genes: WP_000110363.1, WCS_RS12075, WP_016232104.1, WP_001336277.1, WCS_RS16405, WCS_RS17315, WCS_RS10425, WP_000078239.1, WCS_RS03735, WP_000775794.1, WCS_RS01745, WCS_RS09440, WP_001058802.1, WCS_RS00850, WP_000741518.1, WCS_RS12735, WCS_RS24425, WCS_RS02235, WP_000183980.1, WP_000153502.1, WP_000844295.1, WCS_RS20925, WCS_RS20835, 1169333.3.3280_3.peg, 1169333.3.2513_4.peg, 1169333.3.3441_5.peg, 1169333.3.3446_10.peg, 1169333.3.4538_10.peg, 1169333.3.4864_8.peg, WCS_RS20020, WP_000091263.1, WCS_RS05260, WP_000053415.1, WCS_RS03565, WP_016232381.1, WP_000789986.1, WCS_RS10645, WCS_RS05265, WP_001167549.1, WCS_RS05250, WP_000253975.1, WCS_RS13540, WCS_RS18760, WP_000170346.1, WCS_RS12645, WCS_RS08105, WCS_RS08100, WCS_RS24525, WP_001255628.1, WCS_RS19550, 1169333.3.2035_23.peg, 1169333.3.4528_22.peg, WCS_RS11180, 1169333.3.4638_27.peg, 1169333.3.3442_30.peg, 1169333.3.4231_34.peg, 1169333.3.5079_33.peg, 1169333.3.590_33.peg, WP_001297249.1, WCS_RS05600, WP_000069375.1, WCS_RS22890, 1169333.3.1987_36.peg, 1169333.3.2176_36.peg, 1169333.3.4532_45.peg

Subsystem: Glycolysis/gluconeogenesis